One subsystem of Path2Models BMID000000141584, a genome-scale metabolic model of Bacillus thuringiensis subsp. finitimus (strain YBT-020): 69 reactions and 59 genes.
The model assigns no subsystems; reactions are grouped by the KEGG pathway of their KEGG reaction, so a group may be only a fragment of its pathway. Arrows are two-way because the pipeline did not curate directions.

reaction | equation | compartment | EC | gene rule | PMID
ATP:UMP phosphotransferase | UDP + ADP <=> ATP + UMP(2-) | intracellular | 2.7.4.14, 2.7.4.22, 2.7.4.25, 2.7.4.4 | YBT020_09405 or YBT020_18770 or YBT020_08135 | -
UMP:diphosphate phospho-alpha-D-ribosyltransferase | uracil + 5-phosphoribosyl diphosphate <=> diphosphate(3-) + UMP(2-) | intracellular | 2.4.2.9 | YBT020_19110 or YBT020_26500 | -
Orotidine-5'-phosphate:diphosphate phospho-alpha-D-ribosyl-transferase | orotate + 5-phosphoribosyl diphosphate <=> diphosphate(3-) + orotidine 5'-phosphate(3-) | intracellular | 2.4.2.10 | YBT020_03375 or YBT020_19065 | -
orotidine-5'-phosphate carboxy-lyase (UMP-forming) | H(+) + orotidine 5'-phosphate(3-) <=> CO(2) + UMP(2-) | intracellular | 4.1.1.23 | YBT020_19070 | -
ATP:uridine 5'-phosphotransferase | H(+) + ADP + UMP(2-) <=> uridine + ATP | intracellular | 2.7.1.48 | YBT020_14965 or YBT020_15215 or YBT020_21580 | -
UTP:uridine 5'-phosphotransferase | 2 H(+) + UDP + UMP(2-) <=> UTP (3-) + uridine | intracellular | 2.7.1.48 | YBT020_14965 or YBT020_15215 or YBT020_21580 | -
GTP:uridine 5'-phosphotransferase | H(+) + uridine + GTP <=> H(+) + GDP(2-) + UMP(2-) | intracellular | 2.7.1.48 | YBT020_14965 or YBT020_15215 or YBT020_21580 | -
GTP:cytidine 5'-phosphotransferase | H(+) + cytidine + GTP <=> H(+) + GDP(2-) + CMP | intracellular | 2.7.1.-, 2.7.1.48 | YBT020_14965 or YBT020_15215 or YBT020_21580 | -
ITP:uridine 5'-phosphotransferase | 2 H(+) + UMP(2-) + IDP <=> uridine + ITP(3-) | intracellular | 2.7.1.48 | YBT020_14965 or YBT020_15215 or YBT020_21580 | -
ITP:cytidine 5'-phosphotransferase | 2 H(+) + CMP + IDP <=> cytidine + ITP(3-) | intracellular | 2.7.1.48 | YBT020_14965 or YBT020_15215 or YBT020_21580 | -
ATP:cytidine 5'-phosphotransferase | H(+) + CMP + ADP <=> ATP + cytidine | intracellular | 2.7.1.-, 2.7.1.48, 2.7.1.76 | YBT020_14965 or YBT020_15215 or YBT020_21580 | -
UTP:cytidine 5'-phosphotransferase | 2 H(+) + UDP + CMP <=> UTP (3-) + cytidine | intracellular | 2.7.1.48 | YBT020_14965 or YBT020_15215 or YBT020_21580 | -
dATP:cytidine 5'-phosphotransferase | H(+) + CMP + dADP <=> dATP + cytidine | intracellular | 2.7.1.48 | YBT020_14965 or YBT020_15215 or YBT020_21580 | -
dGTP:cytidine 5'-phosphotransferase | 2 H(+) + CMP + dGDP <=> cytidine + dGTP(3-) | intracellular | 2.7.1.48 | YBT020_14965 or YBT020_15215 or YBT020_21580 | -
dTTP:cytidine 5'-phosphotransferase | 2 H(+) + dTDP + CMP <=> cytidine + dTTP(3-) | intracellular | 2.7.1.48 | YBT020_14965 or YBT020_15215 or YBT020_21580 | -
dCTP:cytidine 5'-phosphotransferase | 2 H(+) + CMP + dCDP <=> cytidine + dCTP(3-) | intracellular | 2.7.1.48 | YBT020_14965 or YBT020_15215 or YBT020_21580 | -
dUTP:cytidine 5'-phosphotransferase | 2 H(+) + CMP + dUDP <=> cytidine + dUTP(3-) | intracellular | 2.7.1.48 | YBT020_14965 or YBT020_15215 or YBT020_21580 | -
Cytidine-5'-monophosphate phosphohydrolase | H2O + CMP <=> cytidine + phosphate | intracellular | 3.1.3.1, 3.1.3.2, 3.1.3.5 | YBT020_20200 | -
Cytidine aminohydrolase | H(+) + H2O + cytidine <=> NH4(+) + uridine | intracellular | 3.5.4.5 | YBT020_09870 or YBT020_17830 or YBT020_21185 | -
UTP:ammonia ligase (ADP-forming) | 2 H(+) + CTP(3-) + ADP + phosphate <=> UTP (3-) + NH4(+) + ATP | intracellular | 6.3.4.2 | YBT020_26630 | -
dCMP aminohydrolase | H(+) + H2O + dCMP(2-) <=> NH4(+) + dUMP | intracellular | 3.5.4.12, 3.5.4.14 | YBT020_21310 | -
ATP:dUMP phosphotransferase | dUDP + ADP <=> dUMP + ATP | intracellular | 2.7.4.14, 2.7.4.22, 2.7.4.25, 2.7.4.4, 2.7.4.9, 2.7.4.- | YBT020_00135 | -
ATP:deoxyuridine 5'-phosphotransferase | H(+) + dUMP + ADP <=> ATP + 2'-deoxyuridine | intracellular | 2.7.1.21, 2.7.1.76 | YBT020_26585 | -
Deoxycytidine aminohydrolase | H(+) + H2O + 2'-deoxycytidine <=> NH4(+) + 2'-deoxyuridine | intracellular | 3.5.4.14, 3.5.4.5 | YBT020_09870 or YBT020_17830 or YBT020_21185 | -
deoxyuridine:orthophosphate 2-deoxy-D-ribosyltransferase | 2'-deoxyuridine + phosphate <=> uracil + 2-deoxy-alpha-D-ribose 1-phosphate(2-) | intracellular | 2.4.2.1, 2.4.2.2, 2.4.2.23, 2.4.2.4 | YBT020_07965 or YBT020_20130 | -
5,10-Methylenetetrahydrofolate:dUMP C-methyltransferase | (6R)-5,10-methylenetetrahydrofolate + dUMP <=> dTMP + dihydrofolate(2-) | intracellular | 2.1.1.45 | YBT020_11460 | -
ATP:dTMP phosphotransferase | dTDP + ADP <=> dTMP + ATP | intracellular | 2.7.4.12, 2.7.4.9 | YBT020_00135 | -
Thymidylate 5'-phosphohydrolase | H2O + dTMP <=> thymidine + phosphate | intracellular | 3.1.3.35, 3.1.3.5 | YBT020_20200 | -
ATP:thymidine 5'-phosphotransferase | H(+) + dTMP + ADP <=> ATP + thymidine | intracellular | 2.7.1.21 | YBT020_26585 | -
dUTP nucleotidohydrolase | H2O + dUTP(3-) <=> H(+) + diphosphate(3-) + dUMP | intracellular | 3.6.1.19, 3.6.1.23 | YBT020_22075 | -
UTP:RNA uridylyltransferase | diphosphate(3-) + A 3'-phosphopolynucleotide <=> UTP (3-) + A 3'-phosphopolynucleotide | intracellular | 2.7.7.48, 2.7.7.52, 2.7.7.6 | YBT020_00495 or YBT020_00500 or YBT020_00675 or YBT020_19000 or YBT020_26635 | -
polyribonucleotide:phosphate uridylyltransferase | UDP + A 3'-phosphopolynucleotide <=> A 3'-phosphopolynucleotide + phosphate | intracellular | 2.7.7.8 | YBT020_18665 | -
CTP:RNA cytidylyltransferase (DNA-directed) | A 3'-phosphopolynucleotide + CTP(3-) <=> diphosphate(3-) + A 3'-phosphopolynucleotide | intracellular | 2.7.7.48, 2.7.7.6 | YBT020_00495 or YBT020_00500 or YBT020_00675 or YBT020_19000 or YBT020_26635 | -
polyribonucleotide:phosphate cytidylyltransferase | CDP + A 3'-phosphopolynucleotide <=> A 3'-phosphopolynucleotide + phosphate | intracellular | 2.7.7.8 | YBT020_18665 | -
Deoxycytidine triphosphate:DNA deoxynucleotidyltransferase (DNA-directed) | diphosphate(3-) + DNA <=> dCTP(3-) + DNA | intracellular | 2.7.7.7 | YBT020_00015 or YBT020_00095 or YBT020_00140 or YBT020_13455 or YBT020_17685 or YBT020_18720 or YBT020_18735 or YBT020_21295 or YBT020_22555 or YBT020_22640 | -
dCTP:uridine 5'-phosphotransferase | 2 H(+) + dCDP + UMP(2-) <=> uridine + dCTP(3-) | intracellular | 2.7.1.48 | YBT020_14965 or YBT020_15215 or YBT020_21580 | -
2'-Deoxyuridine 5'-triphosphate:oxydized-thioredoxin 2'-oxidoreductase | thioredoxin + CTP(3-) <=> thioredoxin disulfide + H2O + dCTP(3-) | intracellular | 1.17.4.2 | YBT020_17650 | -
ATP:dCDP phosphotransferase | H(+) + ATP + dCDP <=> dCTP(3-) + ADP | intracellular | 2.7.4.6 | YBT020_08225 | -
2'-Deoxyuridine 5'-diphosphate:oxidized-thioredoxin 2'-oxidoreductase | thioredoxin + UDP <=> thioredoxin disulfide + H2O + dUDP | intracellular | 1.17.4.1 | YBT020_07410 or YBT020_07415 or YBT020_07420 | -
dUTP:uridine 5'-phosphotransferase | 2 H(+) + dUDP + UMP(2-) <=> uridine + dUTP(3-) | intracellular | 2.7.1.48 | YBT020_14965 or YBT020_15215 or YBT020_21580 | -
2'-Deoxyuridine 5'-triphosphate:oxydized-thioredoxin 2'-oxidoreductase | thioredoxin disulfide + H2O + dUTP(3-) <=> UTP (3-) + thioredoxin | intracellular | 1.17.4.2 | YBT020_17650 | -
NADPH:oxidized-thioredoxin oxidoreductase | H(+) + thioredoxin disulfide + NADPH <=> thioredoxin + NADP(+) | intracellular | 1.6.4.5, 1.8.1.9 | YBT020_02230 or YBT020_08120 or YBT020_24195 or YBT020_25665 | -
2'-Deoxycytidine diphosphate:oxidized-thioredoxin 2'-oxidoreductase | thioredoxin + CDP <=> thioredoxin disulfide + H2O + dCDP | intracellular | 1.17.4.1 | YBT020_07410 or YBT020_07415 or YBT020_07420 | -
ATP:dCMP phosphotransferase | dCDP + ADP <=> dCMP(2-) + ATP | intracellular | 2.7.4.14, 2.7.4.25, 2.7.4.- | YBT020_08135 | -
ATP:deoxycitidine 5'-phosphotransferase | H(+) + dCMP(2-) + ADP <=> ATP + 2'-deoxycytidine | intracellular | 2.7.1.145, 2.7.1.21, 2.7.1.74, 2.7.1.76 | YBT020_00075 | -
2'-Deoxycytidine 5'-monophosphate phosphohydrolase | H2O + dCMP(2-) <=> 2'-deoxycytidine + phosphate | intracellular | 3.1.3.-, 3.1.3.5 | YBT020_20200 | -
dCDP nucleotidohydrolase | H2O + dCDP <=> H(+) + dCMP(2-) + phosphate | intracellular | 3.6.1.12, 3.6.1.15, 3.6.1.19, 3.6.1.6, 3.6.1.9 | YBT020_08135 | -
ATP:UDP phosphotransferase | H(+) + UDP + ATP <=> UTP (3-) + ADP | intracellular | 2.7.4.6 | YBT020_08225 | -
UTP:L-glutamine amido-ligase (ADP-forming) | 2 H(+) + CTP(3-) + ADP + L-glutamate + phosphate <=> UTP (3-) + H2O + ATP + L-glutamine zwitterion | intracellular | 6.3.4.2 | YBT020_26630 | -
hydrogen-carbonate:L-glutamine amido-ligase (ADP-forming, carbamate-phosphorylating) | H2O + 2 ATP + L-glutamine zwitterion + bicarbonate <=> 2 H(+) + carbamoyl phosphate(2-) + 2 ADP + L-glutamate + phosphate | intracellular | 6.3.5.5 | YBT020_19085 or YBT020_19090 | -
carbamoyl-phosphate:L-aspartate carbamoyltransferase | H(+) + N-carbamoyl-L-aspartate(2-) + phosphate <=> carbamoyl phosphate(2-) + L-aspartate(1-) | intracellular | 2.1.3.2 | YBT020_19100 | -
Uridine triphosphate pyrophosphohydrolase | H(+) + diphosphate(3-) + UMP(2-) <=> UTP (3-) + H2O | intracellular | 3.1.3.31, 3.1.4.1, 3.6.1.19, 3.6.1.23, 3.6.1.8, 3.6.1.9 | YBT020_22075 | -
ATP:dUDP phosphotransferase | H(+) + ATP + dUDP <=> dUTP(3-) + ADP | intracellular | 2.7.4.6 | YBT020_08225 | -
dATP:uridine 5'-phosphotransferase | H(+) + dADP + UMP(2-) <=> dATP + uridine | intracellular | 2.7.1.48 | YBT020_14965 or YBT020_15215 or YBT020_21580 | -
dGTP:uridine 5'-phosphotransferase | 2 H(+) + dGDP + UMP(2-) <=> uridine + dGTP(3-) | intracellular | 2.7.1.48 | YBT020_14965 or YBT020_15215 or YBT020_21580 | -
dTTP:uridine 5'-phosphotransferase | 2 H(+) + dTDP + UMP(2-) <=> uridine + dTTP(3-) | intracellular | 2.7.1.48 | YBT020_14965 or YBT020_15215 or YBT020_21580 | -
deoxythymidine triphosphate:DNA deoxynucleotidyltransferase (DNA-directed) | diphosphate(3-) + DNA <=> dTTP(3-) + DNA | intracellular | 2.7.7.7 | YBT020_00015 or YBT020_00095 or YBT020_00140 or YBT020_13455 or YBT020_17685 or YBT020_18720 or YBT020_18735 or YBT020_21295 or YBT020_22555 or YBT020_22640 | -
ATP:dTDP phosphotransferase | H(+) + dTDP + ATP <=> dTTP(3-) + ADP | intracellular | 2.7.4.6 | YBT020_08225 | -
Uridine 5'-monophosphate phosphohydrolase | H2O + UMP(2-) <=> uridine + phosphate | intracellular | 3.1.3.1, 3.1.3.2, 3.1.3.25, 3.1.3.31, 3.1.3.5, 3.1.4.16 | YBT020_20200 | -
Cytidine:orthophosphate alpha-D-ribosyltransferase | cytidine + phosphate <=> alpha-D-ribose 1-phosphate(2-) + cytosine | intracellular | 2.4.2.2 | YBT020_09865 or YBT020_20125 | -
Cytidine ribohydrolase | H2O + cytidine <=> beta-D-ribose + cytosine | intracellular | 3.2.2.1, 3.2.2.3, 3.2.2.8 | YBT020_09865 or YBT020_20125 | -
(S)-dihydroorotate:fumarate oxidoreductase | orotate + succinate(2-) <=> (S)-dihydroorotate + fumarate(2-) | intracellular | 1.3.98.1 | YBT020_19075 | -
(S)-dihydroorotate amidohydrolase | H2O + (S)-dihydroorotate <=> H(+) + N-carbamoyl-L-aspartate(2-) | intracellular | 3.5.2.3 | YBT020_19095 or YBT020_23910 | -
(S)-dihydroorotate:quinone oxidoreductase | orotate + a quinol <=> a quinone + (S)-dihydroorotate | intracellular | 1.3.5.2 | YBT020_19075 | -
(S)-dihydroorotate:NAD+ oxidoreductase | H(+) + NADH(2-) + orotate <=> (S)-dihydroorotate + NAD(+) | intracellular | 1.3.1.14, 1.3.3.2, 1.3.99.11 | YBT020_19075 | -
ATP:CDP phosphotransferase | H(+) + CDP + ATP <=> CTP(3-) + ADP | intracellular | 2.7.4.3, 2.7.4.6 | YBT020_08225 | -
ATP:CMP phosphotransferase | CDP + ADP <=> ATP + CMP | intracellular | 2.7.4.14, 2.7.4.25, 2.7.4.3 | YBT020_08135 | -
2',3'-Cyclic UMP 3'-nucleotidohydrolase | H2O + 2',3'-cyclic UMP <=> H(+) + 3'-UMP | intracellular | 3.1.4.16 | YBT020_18095 or YBT020_20310 | -
2',3'-Cyclic CMP 3'-nucleotidohydrolase | H2O + 2',3'-cyclic CMP <=> H(+) + 3'-CMP | intracellular | 3.1.4.16 | YBT020_18095 or YBT020_20310 | -

Subsystem: Pyrimidine metabolism